AGORA2 Lactobacillus jensenii 27 2 CHN: genome-scale metabolic model of Lactobacillus jensenii 27 2 CHN (version 2.01)
AGORA2 reconstructs the metabolism of human-associated microbes: drafts from KBase/ModelSEED refined with the DEMETER pipeline (Heinken et al. 2023, PMID 36658342).

The model has 1160 reactions, 1152 metabolites and 653 genes. Metabolites by compartment: cytoplasm 999, extracellular 153.
Reactions are grouped by the subsystem they have in other AGORA2 strains.

Subsystems (reactions, genes):
- Exchange/demand reaction: 166, 123
- Transport, extracellular: 149, 105
- Glycerophospholipid metabolism: 119, 33
- Fatty acid synthesis: 90, 1
- Cell wall biosynthesis: 67, 32
- Nucleotide interconversion: 61, 45
- Glycolysis/gluconeogenesis: 28, 37
- Pyrimidine synthesis: 22, 12
- Pentose phosphate pathway: 20, 29
- Ubiquinone and other terpenoid-quinone biosynthesis: 18, 0
- Peptide metabolism: 18, 2
- Pyruvate metabolism: 16, 21
- Fructose and mannose metabolism: 16, 29
- Xenobiotics metabolism: 16, 14
- Folate metabolism: 15, 13
- Aminosugar metabolism: 15, 19
- Starch and sucrose metabolism: 14, 11
- Arginine and proline metabolism: 12, 14
- Flavonoid, isoflavonoid, and polyphenol metabolism: 12, 11
- Vitamin B2 metabolism: 12, 15
- Vitamin B12 metabolism: 11, 2
- Miscellaneous: 11, 11
- NAD metabolism: 11, 8
- Pentose and glucuronate interconversions: 10, 12
- Fatty acid oxidation: 9, 6
- Methionine and cysteine metabolism: 9, 11
- Phenylalanine metabolism: 9, 4
- Citric acid cycle: 8, 11
- CoA synthesis: 8, 6
- Respiration: 8, 10
- Thiamine metabolism: 8, 14
- Pyrimidine catabolism: 7, 9
- Galactose metabolism: 7, 14
- Plant polysaccharide degradation: 7, 9
- Alanine and aspartate metabolism: 6, 5
- Squalene and cholesterol synthesis: 6, 12
- Sulfur metabolism: 5, 9
- Glycine, serine, alanine, and threonine metabolism: 5, 3
- Vitamin B6 metabolism: 5, 3
- Heme synthesis: 5, 1
- Urea cycle: 5, 5
- Terpenoid backbone biosynthesis: 5, 2
- Valine, leucine, and isoleucine metabolism: 5, 1
- Tyrosine metabolism: 4, 6
- Purine catabolism: 4, 8
- Nucleotide salvage pathway: 4, 6
- Glutathione metabolism: 4, 3
- Butanoate metabolism: 4, 5
- Drug metabolism: 4, 4
- Bile acid metabolism: 4, 3
- Glutamate metabolism: 4, 5
- O-glycan degradation: 4, 1
- Vitamin A metabolism: 4, 4
- Propanoate metabolism: 3, 6
- Purine synthesis: 3, 3
- Beta-alanine metabolism: 3, 4
- Nucleotide sugar metabolism: 3, 6
- Lysine metabolism: 3, 0
- Cholesterol metabolism: 3, 2
- Glyoxylate and dicarboxylate metabolism: 3, 4
- Fatty acid biosynthesis: 3, 1
- Others: 3, 5
- Benzoate degradation: 2, 6
- Aminobenzoate degradation: 2, 3
- Tryptophan metabolism: 2, 1
- N-glycan degradation: 2, 1
- Biotin metabolism: 2, 1
- Atrazine degradation: 2, 4
- Lipopolysaccharide biosynthesis: 2, 3
- tRNA Charging: 2, 1
- Histone phosphorylation: 2, 4
- Reactions with no subsystem: 2, 1
- Unassigned: 2, 4
- Transport: 2, 0
- Toluene degradation: 1, 1
- Steroid metabolism: 1, 1
- Geraniol degradation: 1, 1
- Sphingolipid metabolism: 1, 2
- Selenoamino acid metabolism: 1, 1
- Ascorbate and aldarate metabolism: 1, 1
- C5-branched dibasic acid metabolism: 1, 2
- Cyanoamino acid metabolism: 1, 2
- Oxidative phosphorylation: 1, 2
- Taurine and hypotaurine metabolism: 1, 2
- ROS detoxification: 1, 1
- CoA catabolism: 1, 2
- Bile acid synthesis: 1, 1